One subsystem of Stanieria-Cyanosphaera (paromita98/RECONSTRUCTION-OF-GENOME-SCALE-METABOLIC-MODEL), a genome-scale metabolic model of Stanieria cyanosphaera: 8 reactions and 1 gene.

1. glutathione gamma-glutamylaminopeptidase, EC 3.4.19.13
   H2O + GSH -> L-Glutamate + Cys-Gly  (cytosol)

2. L-Cysteine hydrogen-sulfide-lyase (deaminating; pyruvate-forming), EC 4.4.1.1, 4.4.1.28
   H2O + L-Cysteine -> H+ + Pyruvate + NH3 + H2S  (cytosol)
   Genes: NC_019748_1_4295754_4296686

3. L-Cystine L-Cysteine-lyase (deaminating), EC 4.4.1.13, 4.4.1.6, 4.4.1.8
   H2O + L-Cystine <-> Pyruvate + NH3 + Thiocysteine  (cytosol)

4. Cystathionine L-homocysteine-lyase (deaminating), EC 4.4.1.13, 4.4.1.6, 4.4.1.8
   H2O + Cystathionine -> Pyruvate + NH3 + Homocysteine  (cytosol)

5. Selenocystathionine L-homocysteine-lyase (deaminating), EC 4.4.1.13, 4.4.1.6, 4.4.1.8
   H2O + Selenocystathionine -> Pyruvate + NH3 + Selenohomocysteine  (cytosol)

6. S-Alkyl-L-cysteine alkylthiol-lyase (deaminating), EC 4.4.1.13, 4.4.1.6, 4.4.1.8
   H2O + H+ + S-Alkyl-L-cysteine -> Pyruvate + NH3 + Alkyl thiol  (cytosol)

7. RS-CH2-CH(NH3+)COO- thiol-lyase (deaminating), EC 4.4.1.13, 4.4.1.6, 4.4.1.8
   H2O + H+ + S-Aryl-L-cysteine -> Pyruvate + NH3 + RSH  (cytosol)

8. L-cystathionine L-homocysteine-lyase (deaminating; pyruvate-forming), EC 4.4.1.13, 4.4.1.6, 4.4.1.8
   H2O + (2R)-2-azaniumyl-4-{[(2R)-2-azaniumyl-2-carboxylatoethyl]sulfanyl}butanoate -> Pyruvate + NH3 + Homocysteine  (cytosol)

Subsystem: glutathione-mediated detoxification II